Others in Enterococcus faecium Com15
Subsystem of AGORA2 Enterococcus faecium Com15, a genome-scale metabolic model of Enterococcus faecium Com15, version 2.01. It holds 4 reactions and 10 genes.

1. Malonate decarboxylase (MALDC), EC 4.1.1.89
   Malonate + proton => Acetate + Carbon dioxide  (cytosol)
   Genes: EFWG_RS16860 and unknown genes and EFWG_RS16865 and EFWG_RS16870 and EFWG_RS16855

2. Trimetaphosphate hydrolase (TMPH)
   Water + Trimetaphosphate <=> proton + triphosphate(5-)  (cytosol)
   Genes: WP_002315871.1

3. triphosphoribosyl-dephospho-CoA synthase (TPRDPCOAS)
   ATP + Dephospho-CoA + proton <=> Adenine + 2-(5-triphosphoribosyl)-3-dephospho-CoA  (cytosol)
   Genes: EFWG_RS15120 or WP_002313549.1 or WP_002291540.1 or EFWG_RS09595

4. Peptide-methionine thioredoxin-disulfide S-oxidoreductase (TRDOXOX)
   Water + Peptide-L-methionine + Oxidized thioredoxin <=> Peptide-L-methionine (R)-S-oxide + Reduced thioredoxin  (cytosol)
   Genes: EFWG_RS13650